Galactose metabolism in Corallococcus coralloides DSM 2259
Subsystem of KBase model GCF_000255295.1, a genome-scale metabolic model of Corallococcus coralloides DSM 2259. It holds 3 reactions and 12 genes.
The model file names no subsystems; reactions are grouped by the subsystem or pathway that their identifiers have in BiGG, VMH, KEGG or MetaCyc, so a group may be only a fragment of its pathway.

1. ATP:D-tagatose-6-phosphate 1-phosphotransferase (rxn02314_c0), EC 2.7.1.11, 2.7.1.144, 2.7.1.56
   ATP + D-Tagatose 6-phosphate <=> ADP + H+ + D-Tagatose 1,6-biphosphate  (cytosol)
   Genes: COCOR_RS01685 or (COCOR_RS19635 and COCOR_RS34905)

2. UDPglucose 4-epimerase (rxn00214_c0), EC 5.1.3.2
   UDP-glucose <=> UDP-galactose  (cytosol)
   Genes: COCOR_RS08410 and COCOR_RS09830 and COCOR_RS19580 and COCOR_RS08315 and COCOR_RS22655 and COCOR_RS32510 and COCOR_RS08415 and COCOR_RS07700

3. ATP:D-galactose 1-phosphotransferase (rxn00808_c0), EC 2.7.1.6
   ATP + Galactose <=> ADP + H+ + D-Galactose 1-phosphate  (cytosol)
   Genes: COCOR_RS14485

Genes: COCOR_RS01685, COCOR_RS19635, COCOR_RS34905, COCOR_RS08410, COCOR_RS09830, COCOR_RS19580, COCOR_RS08315, COCOR_RS22655, COCOR_RS32510, COCOR_RS08415, COCOR_RS07700, COCOR_RS14485